Tuberculosis - Mycobacterium tuberculosis HKBS1
KEGG pathway mtq05152
Organism: Mycobacterium tuberculosis HKBS1 (Prokaryotes > Bacteria > Actinomycetota > Mycobacterium)
Projected from a reference pathway through KEGG orthologs, so not all of it need apply to this organism.
Class: Human Diseases > Infectious disease: bacterial

[Interactions and regulation (reference wiring, genes placed by orthology)]
* HKBS1_3498 [sapM] inhibits 1-Phosphatidyl-1D-myo-inositol 3-phosphate by dephosphorylation.

[Genes]
* HKBS1_4044: hypothetical protein [K14952]
* lpqH (HKBS1_3985): 19 kDa lipoprotein antigen precursor [K14953]
* lprG (HKBS1_1505): lipoprotein LprG [K14954]
* lprA (HKBS1_1354): putative lipoprotein LprA [K14955]
* pstS3 (HKBS1_0976): periplasmic phosphate-binding lipoprotein [K02040]
* pstS2 (HKBS1_0980): periplasmic phosphate-binding lipoprotein [K02040]
* pstS1 (HKBS1_0982): periplasmic phosphate-binding lipoprotein [K02040]
* dnaK (HKBS1_0366): chaperone DnaK [K04043]
* groEL2 (HKBS1_0457): 60 kDa chaperonin 2 GroEL2 [K04077; EC 5.6.1.7]
* groEL1 (HKBS1_3618): 60 kDa chaperonin 1 GroEL1 [K04077; EC 5.6.1.7]
* esxG (HKBS1_0305): esat-6 like protein [K14956]
* esxH (HKBS1_0306): low molecular weight protein antigen 7 [K14956]
* HKBS1_1093: putative ESAT-6 like protein 1 [K14956]
* esxJ1 (HKBS1_1094): esat-6 like protein [K14956]
* esxK1 (HKBS1_1277): esat-6 like protein EsxK [K14956]
* esxL1 (HKBS1_1278): putative esat-6 like protein EsxL1 [K14956]
* esxN (HKBS1_1886): putative esat-6 like protein EsxN [K14956]
* esxO (HKBS1_2481): putative esat-6 like protein EsxO [K14956]
* esxK2 (HKBS1_2482): esat-6 like protein EsxK [K14956]
* esxQ (HKBS1_3176): esat-6 like protein EsxQ [K14956]
* esxR (HKBS1_3182): secreted esat-6 like protein EsxR [K14956]
* HKBS1_3185: PE family protein [K14956]
* esxT (HKBS1_3659): esat-6 like protein EsxT [K14956]
* esxU (HKBS1_3660): esat-6 like protein EsxU [K14956]
* esxJ3 (HKBS1_3833): esat-6 like protein EsxJ3 [K14956]
* esxB (HKBS1_4101): 10 kDa culture filtrate antigen [K14956]
* esxA (HKBS1_4102): 6 kDa early secretory antigenic target [K14956]
* esxC (HKBS1_4117): esat-6 like protein EsxC [K14956]
* esxD (HKBS1_4118): putative esat-6 like protein EsxD [K14956]
* esxE (HKBS1_4132): putative esat-6 like protein EsxE [K14956]
* esxF (HKBS1_4133): putative esat-6 like protein EsxF [K14956]
* HKBS1_3498: putative acid phosphatase [K21302; EC 3.1.3.64]
* pknG (HKBS1_0426): serine/threonine-protein kinase [K14949; EC 2.7.11.1]
